Histidine metabolism in Streptococcus agalactiae STIR CD 27
Subsystem of AGORA2 Streptococcus agalactiae STIR CD 27, a genome-scale metabolic model of Streptococcus agalactiae STIR CD 27, version 2.01. It holds 13 reactions and 5 genes.

1. ATP phosphoribosyltransferase, EC 2.4.2.17
   ATP + 5-Phospho-alpha-D-ribose 1-diphosphate → Diphosphate + 1-(5-Phosphoribosyl)-ATP  (cytosol)

2. phosphoribosyl-ATP pyrophosphatase, EC 3.6.1.31
   H2O + 1-(5-Phosphoribosyl)-ATP → H+ + Diphosphate + 1-(5-Phosphoribosyl)-AMP  (cytosol)

3. phosphoribosyl-AMP cyclohydrolase, EC 3.5.4.19
   H2O + 1-(5-Phosphoribosyl)-AMP → 1-(5-Phosphoribosyl)-5-[(5-phosphoribosylamino)methylideneamino]imidazole-4-carboxamide  (cytosol)

4. 1-(5-phosphoribosyl)-5-[(5-phosphoribosylamino)methylideneamino)imidazole-4-carboxamide isomerase, EC 5.3.1.16
   1-(5-Phosphoribosyl)-5-[(5-phosphoribosylamino)methylideneamino]imidazole-4-carboxamide ⇌ 5-[(5-phospho-1-deoxyribulos-1-ylamino)methylideneamino]-1-(5-phosphoribosyl)imidazole-4-carboxamide  (cytosol)

5. Imidazole-glycerol-3-phosphate synthase, EC 2.4.2.-
   L-glutamine + 5-[(5-phospho-1-deoxyribulos-1-ylamino)methylideneamino]-1-(5-phosphoribosyl)imidazole-4-carboxamide → 5-Amino-1-(5-Phospho-D-ribosyl)imidazole-4-carboxamide + D-erythro-1-(Imidazol-4-yl)glycerol 3-phosphate + L-glutamate + H+  (cytosol)

6. imidazoleglycerol-phosphate dehydratase, EC 4.2.1.19
   D-erythro-1-(Imidazol-4-yl)glycerol 3-phosphate → H2O + 3-(Imidazol-4-yl)-2-oxopropyl phosphate  (cytosol)

7. Histidinol-phosphate aminotransferase (EC 2.6.1.9)
   2-Oxoglutarate + L-Histidinol phosphate ⇌ L-glutamate + 3-(Imidazol-4-yl)-2-oxopropyl phosphate  (cytosol)

8. formimidoylglutamase, EC 3.5.3.8
   N-Formimidoyl-L-glutamate + H2O + H+ → Formamide + L-glutamate  (cytosol)
   Genes: SAG0131_RS114065

9. histidinol-phosphatase, EC 3.1.3.15
   H2O + L-Histidinol phosphate → L-Histidinol + phosphate  (cytosol)

10. histidinol dehydrogenase, EC 1.1.1.23
   H2O + L-Histidinol + 2 NAD+ → 3 H+ + L-histidine + 2 NADH  (cytosol)

11. Histidine Decarboxylase, EC 4.1.1.22, 4.1.1.28
   H+ + L-histidine → CO2 + Histamine  (cytosol)
   Genes: SAG0131_RS115685 or WP_000019270.1

12. Imidazole Acetaldeyde Dehydrogenase, EC 1.2.1.3
   H2O + imidazole-4-acetaldehyde + NAD+ → 2 H+ + imidazol-4-ylacetate + NADH  (cytosol)
   Genes: WP_000323650.1

13. N-Formyl-L-aspartate amidohydrolase
   H2O + N-Formyl-L-aspartate ⇌ L-aspartate + Formate  (cytosol)
   Genes: SAG0131_RS114910